One subsystem of AGORA2 Staphylococcus epidermidis BCM HMP0060, a genome-scale metabolic model of Staphylococcus epidermidis BCM HMP0060, version 2.01: 7 reactions and 15 genes.

reaction | equation | compartment | EC | gene rule | PMID
3, 4-Dihydroxyphenylethyleneglycol:NAD+ Oxidoreductase | 3,4-Dihydroxymandelaldehyde + H+ + NADH ⇌ 3,4-Dihydroxyphenylethyleneglycol + NAD+ | cytosol | 1.1.1.1 | EQW00_RS02195 or HMPREF0789_RS06835 or HMPREF0789_RS07400 | -
2-oxo-hept-3-ene-1,7-dioate hydratase | 2-Oxohept-3-ene-1,7-dioate + H2O → 2,4-Dihydroxyhept-2-enedioate | cytosol | 4.2.1.- | HMPREF0789_RS11590 | -
prephenate dehydrogenase | NAD+ + Prephenate → 3-(4-hydroxyphenyl)pyruvate + CO2 + NADH | cytosol | 1.3.1.12 | 525374.3.1406_15.peg | -
4-Hydroxyphenylpyruvate:oxygen oxidoreductase (decarboxylating) | 2 3-(4-hydroxyphenyl)pyruvate + O2 → 2 4-hydroxyphenylacetate + 2 CO2 | cytosol | - | EQW00_RS02175 | -
Tyrosine Transaminase | 2-Oxoglutarate + L-tyrosine ⇌ 3-(4-hydroxyphenyl)pyruvate + L-glutamate | cytosol | 2.6.1.1, 2.6.1.5, 2.6.1.57, 2.6.1.9 | 525374.3.1979_17_20.peg or 525374.3.1979_17_20.peg or 525374.3.2117_21.peg or 525374.3.2322_17.peg or 525374.3.2332_21.peg | -
PrephenateNADP+ oxidoreductase(decarboxylating) | NADP+ + Prephenate → 3-(4-hydroxyphenyl)pyruvate + CO2 + NADPH | cytosol | 1.3.1.13 | HMPREF0789_RS03795 or EQW00_RS07430 | -
ATP:[protein]-L-tyrosine O-phosphotransferase (receptor-type) | ATP + H+ + Protein tyrosine ⇌ Protein Tyrosine Phosphate + ADP | cytosol | - | EQW00_RS00880 or WP_002439609.1 or WP_002440376.1 | -

Genes: EQW00_RS02195, HMPREF0789_RS06835, HMPREF0789_RS07400, EQW00_RS02175, HMPREF0789_RS11590, 525374.3.1406_15.peg, HMPREF0789_RS03795, EQW00_RS07430, EQW00_RS00880, WP_002439609.1, WP_002440376.1, 525374.3.1979_17_20.peg, 525374.3.2117_21.peg, 525374.3.2322_17.peg, 525374.3.2332_21.peg

Subsystem: Tyrosine metabolism